Cardiolipin Biosynthesis CL(i-13:0/a-25:0/i-12:0/i-13:0) (SMP0056676, PW057594)

Organism: Homo sapiens
Category: Disease

Summary
Cardiolipin (CL) is an important component of the inner mitochondrial membrane where it constitutes about 20% of the total lipid composition. It is essential for the optimal function of numerous enzymes that are involved in mitochondrial energy metabolism. (Wikipedia) Cardiolipin biosynthesis occurs mainly in the mitochondria, but there also exists an alternative synthesis route for CDP-diacylglycerol that takes place in the endoplasmic reticulum. This second route may supplement this pathway. All membrane-localized enzymes are coloured dark green in the image. First, dihydroxyacetone phosphate (or glycerone phosphate) from glycolysis is used by the cytosolic enzyme glycerol-3-phosphate dehydrogenase [NAD(+)] to synthesize sn-glycerol 3-phosphate. Second, the mitochondrial outer membrane enzyme glycerol-3-phosphate acyltransferase esterifies an acyl-group to the sn-1 position of sn-glycerol 3-phosphate to form 1-acyl-sn-glycerol 3-phosphate (lysophosphatidic acid or LPA). Third, the enzyme 1-acyl-sn-glycerol-3-phosphate acyltransferase converts LPA into phosphatidic acid (PA or 1,2-diacyl-sn-glycerol 3-phosphate) by esterifying an acyl-group to the sn-2 position of the glycerol backbone. PA is then transferred to the inner mitochondrial membrane to continue cardiolipin synthesis. Fourth, magnesium-dependent phosphatidate cytidylyltransferase catalyzes the conversion of PA into CDP-diacylglycerol. Fifth, CDP-diacylglycerol--glycerol-3-phosphate 3-phosphatidyltransferase synthesizes phosphatidylglycerophosphate (PGP). Sixth, phosphatidylglycerophosphatase and protein-tyrosine phosphatase dephosphorylates PGP to form phosphatidylglycerol (PG). Last, cardiolipin synthase catalyzes the synthesis of cardiolipin by transferring a phosphatidyl group from a second CDP-diacylglycerol to PG. It requires a divalent metal cation cofactor. Newly synthesized cardiolipins undergo remodeling, a process carried out by the enzyme tafazzin. A mutated tafazzin gene disrupts this post-synthetic remodeling and causes Barth syndrome (BTHS), an X-linked human disease (PMID: 16973164). BTHS patients seem to lack acyl specificity and consequently, many potential cardiolipin species can exist (PMID: 16226238).

Proteins
Phosphatidate cytidylyltransferase 2 (CDS2, O95674); Cardiolipin synthase (CRLS1, Q9UJA2); CDP-diacylglycerol--glycerol-3-phosphate 3-phosphatidyltransferase, mitochondrial (PGS1, Q32NB8); Glycerol-3-phosphate acyltransferase 1, mitochondrial (GPAM, Q9HCL2); Glycerol-3-phosphate dehydrogenase [NAD(+)], cytoplasmic (GPD1, P21695); Phosphatidylglycerophosphatase and protein-tyrosine phosphatase 1 (PTPMT1, Q8WUK0); 1-acyl-sn-glycerol-3-phosphate acyltransferase epsilon (AGPAT5, Q9NUQ2)

Metabolites
Anteisopentacosanoyl-CoA; CDP-DG(i-12:0/i-13:0); CDP-DG(i-13:0/a-25:0); CL(i-13:0/a-25:0/i-12:0/i-13:0); Coenzyme A; Cytidine monophosphate; Cytidine triphosphate; Dihydroxyacetone phosphate; Glycerol 3-phosphate; Hydrogen Ion; Isotridecanoyl-CoA; LPA(i-13:0/0:0); NAD; NADH; PA(i-13:0/a-25:0); PG(i-13:0/a-25:0); PGP(i-13:0/a-25:0); Phosphate; Pyrophosphate; Water

Reactions
1. NADH + Dihydroxyacetone phosphate + Hydrogen Ion => NAD + Glycerol 3-phosphate; catalysed by Glycerol-3-phosphate dehydrogenase [NAD(+)], cytoplasmic (GPD1)
2. Isotridecanoyl-CoA + Glycerol 3-phosphate => Coenzyme A + LPA(i-13:0/0:0); catalysed by Glycerol-3-phosphate acyltransferase 1, mitochondrial (GPAM)
3. LPA(i-13:0/0:0) + Anteisopentacosanoyl-CoA => Coenzyme A + PA(i-13:0/a-25:0); catalysed by 1-acyl-sn-glycerol-3-phosphate acyltransferase epsilon (AGPAT5)
4. Cytidine triphosphate + PA(i-13:0/a-25:0) => CDP-DG(i-13:0/a-25:0) + Pyrophosphate; catalysed by Phosphatidate cytidylyltransferase 2 (CDS2); EC 2.7.7.41
5. CDP-DG(i-13:0/a-25:0) + Glycerol 3-phosphate => Cytidine monophosphate + PGP(i-13:0/a-25:0); catalysed by CDP-diacylglycerol--glycerol-3-phosphate 3-phosphatidyltransferase, mitochondrial (PGS1); EC 2.7.8.5
6. Water + PGP(i-13:0/a-25:0) => PG(i-13:0/a-25:0) + Phosphate; catalysed by Phosphatidylglycerophosphatase and protein-tyrosine phosphatase 1 (PTPMT1)
7. CDP-DG(i-12:0/i-13:0) + PG(i-13:0/a-25:0) => CL(i-13:0/a-25:0/i-12:0/i-13:0) + Cytidine monophosphate; catalysed by Cardiolipin synthase (CRLS1)

Linked pathways
Glycolysis via Dihydroxyacetone phosphate

References
PMID 16678169, PMID 21173190, PMID 22409430, PMID 18238778, PMID 16460752, PMID 24549054, PMID 7772607, PMID 14702039, PMID 17974005